A KEGG organism pathway
Organism: Mollisia scopiformis (Eukaryotes > Fungi > Ascomycetes > Leotiomycetes)
Genes are placed on KEGG's reference pathway by orthology. The organism may not use every step.

Reaction sequence 1
1. D-Fructose 6-phosphate => D-Glucosamine 6-phosphate. L-Glutamine + D-Fructose 6-phosphate <=> L-Glutamate + D-Glucosamine 6-phosphate (R00768, EC 2.6.1.16). Catalysed by glutamine---fructose-6-phosphate transaminase (isomerizing): LY89DRAFT_297647.
2. D-Glucosamine 6-phosphate => N-Acetyl-D-glucosamine 6-phosphate. Acetyl-CoA + D-Glucosamine 6-phosphate <=> CoA + N-Acetyl-D-glucosamine 6-phosphate (R02058, EC 2.3.1.4). Catalysed by glucosamine-phosphate N-acetyltransferase: LY89DRAFT_656182, LY89DRAFT_680355, LY89DRAFT_788976.
3. N-Acetyl-D-glucosamine 6-phosphate <=> N-Acetyl-alpha-D-glucosamine 1-phosphate (R08193, EC 5.4.2.3). Catalysed by phosphoacetylglucosamine mutase: LY89DRAFT_677417.
4. N-Acetyl-alpha-D-glucosamine 1-phosphate => UDP-N-acetyl-alpha-D-glucosamine. UTP + N-Acetyl-alpha-D-glucosamine 1-phosphate <=> Diphosphate + UDP-N-acetyl-alpha-D-glucosamine (R00416, EC 2.7.7.23). Catalysed by UDP-N-acetylglucosamine/UDP-N-acetylgalactosamine diphosphorylase: LY89DRAFT_703351.

Reaction sequence 2
1. alpha-D-Glucose => alpha-D-Glucose 6-phosphate. ATP + alpha-D-Glucose <=> ADP + alpha-D-Glucose 6-phosphate (R01786, EC 2.7.1.1). Catalysed by hexokinase: LY89DRAFT_445271, LY89DRAFT_502572, LY89DRAFT_680317.
2. alpha-D-Glucose 6-phosphate => D-Glucose 1-phosphate. D-Glucose 1-phosphate <=> alpha-D-Glucose 6-phosphate (R00959, EC 5.4.2.2). Catalysed by phosphoglucomutase: LY89DRAFT_347385.
3. D-Glucose 1-phosphate => UDP-glucose. UTP + D-Glucose 1-phosphate <=> Diphosphate + UDP-glucose (R00289, EC 2.7.7.9). Catalysed by UTP--glucose-1-phosphate uridylyltransferase: LY89DRAFT_680878.

Reaction sequence 3
1. D-Mannose => D-Mannose 6-phosphate. ATP + D-Mannose <=> ADP + D-Mannose 6-phosphate (R01326, EC 2.7.1.1). Catalysed by hexokinase: LY89DRAFT_445271, LY89DRAFT_502572, LY89DRAFT_680317.
2. D-Mannose 6-phosphate <=> D-Mannose 1-phosphate (R01818, EC 5.4.2.8). Catalysed by phosphomannomutase: LY89DRAFT_681799; phosphomannomutase: LY89DRAFT_680496.
3. D-Mannose 1-phosphate => GDP-mannose. GTP + D-Mannose 1-phosphate <=> Diphosphate + GDP-mannose (R00885, EC 2.7.7.13). Catalysed by mannose-1-phosphate guanylyltransferase: LY89DRAFT_681182, LY89DRAFT_688092.

Reaction sequence 4
1. alpha-D-Galactose => alpha-D-Galactose 1-phosphate. ATP + alpha-D-Galactose <=> ADP + alpha-D-Galactose 1-phosphate (R01092, EC 2.7.1.6). Catalysed by galactokinase: LY89DRAFT_789579.
2. alpha-D-Galactose 1-phosphate => UDP-alpha-D-galactose. UDP-glucose + alpha-D-Galactose 1-phosphate <=> D-Glucose 1-phosphate + UDP-alpha-D-galactose (R00955, EC 2.7.7.12). Catalysed by UDPglucose--hexose-1-phosphate uridylyltransferase: LY89DRAFT_596325.

Reaction sequence 5
1. UDP-glucose <=> UDP-alpha-D-galactose (R00291, EC 5.1.3.2). Catalysed by UDP-glucose 4-epimerase: LY89DRAFT_685226, LY89DRAFT_730468.
2. UDP-alpha-D-galactose <=> UDP-alpha-D-galactofuranose (R00505, EC 5.4.99.9). Catalysed by UDP-galactopyranose mutase: LY89DRAFT_686250.

Reaction sequence 6 (genes listed for only part of it)
1. UDP-glucose => UDP-glucuronate. UDP-glucose + H2O + 2 NAD+ <=> UDP-glucuronate + 2 NADH + 2 H+ (R00286, EC 1.1.1.22). Catalysed by UDPglucose 6-dehydrogenase: LY89DRAFT_148209, LY89DRAFT_734717.
2. UDP-glucuronate => UDP-D-xylose. UDP-glucuronate <=> UDP-D-xylose + CO2 (R01384, EC 4.1.1.35). Catalysed by UDP-glucuronate decarboxylase: LY89DRAFT_356736.
3. UDP-D-xylose <=> UDP-L-arabinose. Reaction R01473. No gene is listed for this step.

Reaction sequence 7 (genes listed for only part of it)
1. UDP-glucose => UDP-4-dehydro-6-deoxy-D-glucose. Reaction R00293. No gene is listed for this step.
2. UDP-4-dehydro-6-deoxy-D-glucose <=> UDP-4-keto-rhamnose (R08704, EC 1.1.1.-, 5.1.3.-). Catalysed by 3,5-epimerase/4-reductase: LY89DRAFT_582723.
3. UDP-4-keto-rhamnose => UDP-L-rhamnose. UDP-4-keto-rhamnose + NADPH + H+ <=> UDP-L-rhamnose + NADP+ (R08705, EC 1.1.1.-). Catalysed by 3,5-epimerase/4-reductase: LY89DRAFT_582723.

Further reactions
* D-Fructose 6-phosphate <=> D-Mannose 6-phosphate. D-Mannose 6-phosphate <=> D-Fructose 6-phosphate (R00772, EC 5.3.1.8). Catalysed by mannose-6-phosphate isomerase: LY89DRAFT_717528, LY89DRAFT_746551.
* N-Acetyl-alpha-D-galactosamine 1-phosphate => UDP-N-acetyl-D-galactosamine. UTP + N-Acetyl-alpha-D-galactosamine 1-phosphate <=> Diphosphate + UDP-N-acetyl-D-galactosamine (R10183, EC 2.7.7.83). Catalysed by UDP-N-acetylglucosamine/UDP-N-acetylgalactosamine diphosphorylase: LY89DRAFT_703351.
* myo-Inositol => D-Glucuronate. myo-Inositol + Oxygen <=> D-Glucuronate + H2O (R01184, EC 1.13.99.1). Catalysed by inositol oxygenase: LY89DRAFT_571771, LY89DRAFT_637052.
* alpha-D-Glucose 6-phosphate <=> D-Fructose 6-phosphate (R13199, EC 5.3.1.9). Catalysed by glucose-6-phosphate isomerase: LY89DRAFT_675329.
* D-Fructose => D-Fructose 6-phosphate. ATP + D-Fructose <=> ADP + D-Fructose 6-phosphate (R00760, EC 2.7.1.1). Catalysed by hexokinase: LY89DRAFT_445271, LY89DRAFT_502572, LY89DRAFT_680317.
* D-Glucosamine => D-Glucosamine 6-phosphate. ATP + D-Glucosamine <=> ADP + D-Glucosamine 6-phosphate (R01961, EC 2.7.1.1). Catalysed by hexokinase: LY89DRAFT_445271, LY89DRAFT_502572, LY89DRAFT_680317.

This pathway is Biosynthesis of nucleotide sugars - Mollisia scopiformis.
KEGG pathway psco01250
Class: Pathway map

Modules complete in this genome
* UDP-Glc biosynthesis, Glc => UDP-Glc (M00549)
* UDP-Gal biosynthesis, Gal => UDP-Gal (M00554)
* UDP-GlcNAc biosynthesis, eukaryotes, Fru-6P => UDP-GlcNAc (M00892)
* UDP-Galf biosynthesis, UDP-Glc => UDP-Galf (M01004)
* GDP-Man biosynthesis, Man => GDP-Man (M01015)
* GDP-Man biosynthesis, Fru-6P => GDP-Man (M01000)
